yHMPu5000034710_Kluyveromyces_dobzhanskii (Yeast-Species-GEMs, models): Reactions with no subsystem (part 11 of 11)
Organism: The Consensus Genome-Scale Metabolic Model of Yeast
1871 reactions and 398 genes.

1705. thiosulfate transport (r_4625)
   thiosulfate [cytoplasm] <=> thiosulfate [mitochondrion]
   Note: NOTES: added after Gapfilling (PR #185); MNXR104966

1706. 5-Dehydro-D-gluconate transport via proton symport (r_4385)
   H+ [extracellular] + 5-dehydro-D-gluconate [extracellular] <=> H+ [cytoplasm] + 5-dehydro-D-gluconate [cytoplasm]
   Note: NOTES: added after the Biolog update (PR #149); rhea:28819;5-dehydro-D-gluconate_C Source

1707. D-Gluconate:NADP+ 5-oxidoreductase (r_4384), EC 1.1.1.-, 1.1.1.69
   H+ + NADPH + 5-dehydro-D-gluconate => NADP(+) + D-gluconate  (cytoplasm)
   Note: NOTES: added after the Biolog update (PR #149); rhea:23936;5-dehydro-D-gluconate_C Source

1708. ATP:D-Gluconate 6-phosphotransferase (r_4232), EC 2.7.1.12
   ATP + D-gluconate => 6-phospho-D-gluconate + ADP + H+  (cytoplasm)
   Genes: YDR248C
   Note: NOTES: added after new annotation (PR #142)

1709. 6-Phospho-D-gluconate transport in/out via proton symport (r_4458)
   H+ [extracellular] + 6-phospho-D-gluconate [extracellular] <=> 6-phospho-D-gluconate [cytoplasm] + H+ [cytoplasm]
   Note: NOTES: added after the Biolog update (PR #149); seed:rxn05482;6-phospho-D-gluconate_P Source

1710. ATP:D-Gluconate 6-phosphotransferase (r_4566), EC 2.7.1.12
   6-phospho-D-gluconate + ADP + H+ => ATP + D-gluconate  (cytoplasm)
   Note: NOTES: metabolites observed in metabolomics data (PR #156)

1711. 6-phosphogluconate phosphatase (r_4567), EC 3.1.3.-, 3.1.3.2, 3.1.3.29
   6-phospho-D-gluconate => phosphate + D-gluconate  (cytoplasm)
   Note: NOTES: metabolites observed in metabolomics data (PR #156)

1712. ala-L-asp-L transport via proton symport (r_4387)
   H+ [extracellular] + Ala-Asp [extracellular] <=> H+ [cytoplasm] + Ala-Asp [cytoplasm]
   Genes: DAL5 or PTR2
   Note: NOTES: added after the Biolog update (PR #149); seed:rxn12628;Ala-Asp_N Source

1713. ala-L-asp-L transport via proton symport (r_4431)
   H+ [cytoplasm] + Ala-Asp [cytoplasm] <=> H+ [vacuole] + Ala-Asp [vacuole]
   Note: NOTES: added after the Biolog update (PR #149); seed:rxn12628;Ala-Asp_N Source

1714. dipeptidase (r_4386), EC 3.4.13.18
   H2O + Ala-Asp => L-aspartate + L-alanine  (vacuole)
   Note: NOTES: added after the Biolog update (PR #149); rhea:37267;Ala-Asp_N Source

1715. L-aspartate transport (r_1189)
   H+ [vacuole] + L-aspartate [vacuole] => H+ [cytoplasm] + L-aspartate [cytoplasm]
   Genes: AVT6

1716. 2',3'-Cyclic CMP transport in via proton symport (r_4389)
   H+ [extracellular] + 2',3'-cyclic CMP [extracellular] <=> H+ [cytoplasm] + 2',3'-cyclic CMP [cytoplasm]
   Note: NOTES: added after the Biolog update (PR #149); seed:rxn11401;2',3'-cyclic CMP_P Source

1717. cyclic phosphodiesterase (r_4388), EC 3.1.4.37
   H2O + 2',3'-cyclic CMP => H+ + cytidine 2'-phosphate  (cytoplasm)
   Note: NOTES: added after the Biolog update (PR #149); rhea:41956;cytidine 2'-phosphate_P Source

1718. alpha-Methyl-D-glucoside transport via proton symport (r_4392)
   H+ [extracellular] + methyl alpha-D-glucopyranoside [extracellular] <=> H+ [cytoplasm] + methyl alpha-D-glucopyranoside [cytoplasm]
   Note: NOTES: added after the Biolog update (PR #149); seed:rxn12524;methyl alpha-D-glucopyranoside_C Source

1719. D-tagatose uptake via diffusion (r_4395)
   D-tagatose [extracellular] <=> D-tagatose [cytoplasm]
   Genes: HXT15 or HXT7 or HXT6 or HXT3 or HXT13 or HXT10 or HXT4 or HXT1 or HXT5 or HXT8 or HXT9 or HXT16 or HXT2 or HXT17 or HXT11
   Note: NOTES: added after the Biolog update (PR #149); bigg:TAGAT_Dt;D-tagatose_C Source

1720. ATP:D-tagatose 6-phosphotransferase (r_4393), EC 2.7.1.101
   ATP + D-tagatose => ADP + H+ + D-tagatofuranose 6-phosphate  (cytoplasm)
   Note: NOTES: added after the Biolog update (PR #149); seed:rxn02094;D-tagatose_C Source

1721. Ala-Gln transport via proton symport (r_4398)
   H+ [extracellular] + Ala-Gln [extracellular] <=> H+ [cytoplasm] + Ala-Gln [cytoplasm]
   Genes: DAL5 or PTR2
   Note: NOTES: added after the Biolog update (PR #149); seed:rxn12568;Ala-Gln_N Source

1722. Ala-Gln transport via proton symport (r_4426)
   H+ [cytoplasm] + Ala-Gln [cytoplasm] <=> H+ [vacuole] + Ala-Gln [vacuole]
   Note: NOTES: added after the Biolog update (PR #149); seed:rxn12568;Ala-Gln_N Source

1723. cytosol nonspecific dipeptidase (r_4414), EC 3.4.13.18
   H2O + Ala-Gln => L-glutamine + L-alanine  (vacuole)
   Note: NOTES: added after the Biolog update (PR #149); rhea:37275;Ala-Gln_N Source

1724. Maltodextrin glucosidase (maltotriose) (r_4400), EC 3.2.1.20
   H2O + alpha-maltotriose => D-glucose + maltose  (extracellular)
   Note: NOTES: added after the Biolog update (PR #149); seed:rxn05746;alpha-maltotriose_C Source

1725. alpha-glucosidase (r_4420), EC 3.2.1.20
   H2O + turanose <=> D-fructose + D-glucose  (extracellular)
   Note: NOTES: added after the Biolog update (PR #149); sabiork:11699;turanose_C Source

1726. maltose transport (r_1227)
   H+ [extracellular] + maltose [extracellular] => H+ [cytoplasm] + maltose [cytoplasm]
   Genes: MAL31 or MPH2 or MAL11 or MPH3

1727. Ala-Thr transport via proton symport (extracellular to cytosol) (r_4402)
   H+ [extracellular] + Ala-Thr [extracellular] <=> H+ [cytoplasm] + Ala-Thr [cytoplasm]
   Genes: DAL5 or PTR2
   Note: NOTES: added after the Biolog update (PR #149); Ala-Thr_N Source

1728. Ala-Thr transport via proton symport (r_4401)
   H+ [cytoplasm] + Ala-Thr [cytoplasm] <=> H+ [vacuole] + Ala-Thr [vacuole]
   Note: NOTES: added after the Biolog update (PR #149); Ala-Thr_N Source

1729. Cytosol non-specific dipeptidase (r_4416), EC 3.4.13.18
   H2O + Ala-Thr => L-alanine + L-threonine  (vacuole)
   Note: NOTES: added after the Biolog update (PR #149); rhea:37299;Ala-Thr_N Source

1730. Gly-Asn transport via proton symport (extracellular to cytosol) (r_4404)
   H+ [extracellular] + Gly-Asn [extracellular] <=> H+ [cytoplasm] + Gly-Asn [cytoplasm]
   Genes: DAL5 or PTR2
   Note: NOTES: added after the Biolog update (PR #149); Gly-Asn_N Source

1731. Gly-Asn transport via proton symport (r_4479)
   H+ [cytoplasm] + Gly-Asn [cytoplasm] <=> H+ [vacuole] + Gly-Asn [vacuole]
   Note: NOTES: added after the Biolog update (PR #149); Gly-Asn_N Source

1732. Cytosol non-specific dipeptidase (r_4417), EC 3.4.13.18
   H2O + Gly-Asn => L-asparagine + L-glycine  (vacuole)
   Note: NOTES: added after the Biolog update (PR #149); rhea:37307;Gly-Asn_N Source

1733. glycerol 1-phosphate transport (r_4405)
   glycerol 1-phosphate [extracellular] <=> glycerol 1-phosphate [cytoplasm]
   Note: NOTES: added after the Biolog update (PR #149); glycerol 1-phosphate_P Source

1734. glycerol-1-phosphate phosphohydrolase (r_4435)
   H2O + glycerol 1-phosphate => glycerol + phosphate  (cytoplasm)
   Genes: GPP1 or GPP2
   Note: NOTES: added after the Biolog update (PR #149); glycerol 1-phosphate_P Source

1735. D-O-Phosphoserine transport in/out via proton symport (r_4406)
   H+ [extracellular] + O-phosphonatooxy-D-serine(2-) [extracellular] <=> H+ [cytoplasm] + O-phosphonatooxy-D-serine(2-) [cytoplasm]
   Note: NOTES: added after the Biolog update (PR #149); seed:rxn05639;O-phosphonatooxy-D-serine(2-)_P Source

1736. D-O-Phosphoserine phosphohydrolase (r_4407), EC 3.1.3.3
   H2O + O-phosphonatooxy-D-serine(2-) <=> phosphate + D-Serine  (cytoplasm)
   Note: NOTES: added after the Biolog update (PR #149); rhea:24873;O-phosphonatooxy-D-serine(2-)_P Source

1737. L-alanyl-L-glutamate transport in via proton symport (r_4408)
   H+ [extracellular] + Ala-Glu [extracellular] <=> H+ [cytoplasm] + Ala-Glu [cytoplasm]
   Genes: DAL5 or PTR2
   Note: NOTES: added after the Biolog update (PR #149); rhea:35131;Ala-Glu_N Source

1738. L-alanyl-L-glutamate transport in via proton symport (r_4399)
   H+ [cytoplasm] + Ala-Glu [cytoplasm] <=> H+ [vacuole] + Ala-Glu [vacuole]
   Note: NOTES: added after the Biolog update (PR #149); rhea:35131;Ala-Glu_N Source

1739. L-alanyl-gamma-L-glutamate peptidase (r_4409), EC 3.4.13.18
   H2O + Ala-Glu => L-glutamate + L-alanine  (vacuole)
   Note: NOTES: added after the Biolog update (PR #149); rhea:29335;Ala-Glu_N Source

1740. L-glutamate transport (r_1195)
   H+ [vacuole] + L-glutamate [vacuole] => H+ [cytoplasm] + L-glutamate [cytoplasm]
   Genes: AVT6

1741. L-Cysteate transport via proton symport (r_4419)
   H+ [extracellular] + L-cysteate [extracellular] <=> H+ [cytoplasm] + L-cysteate [cytoplasm]
   Note: NOTES: added after the Biolog update (PR #149); seed:rxn12602;L-cysteate_S Source

1742. L-cysteate bisulfite-lyase (deaminating) (r_4411), EC 4.4.1.25
   H2O + L-cysteate => ammonium + pyruvate + sulphite  (cytoplasm)
   Note: NOTES: added after the Biolog update (PR #149); rhea:13441;L-cysteate_S Source

1743. 2-Hydroxyethanesulfonate transport via proton symport (r_4421)
   H+ [extracellular] + 2-hydroxyethane-1-sulfonate [extracellular] <=> H+ [cytoplasm] + 2-hydroxyethane-1-sulfonate [cytoplasm]
   Note: NOTES: added after the Biolog update (PR #149); seed:rxn12535;2-hydroxyethane-1-sulfonate_S Source

1744. FMNH2-dependent alkanesulfonate monooxygenase (r_4432), EC 1.14.14.5
   FMNH2 + oxygen + 2-hydroxyethane-1-sulfonate => FMN + glycolaldehyde + H+ + H2O + sulphite  (cytoplasm)
   Note: NOTES: added after the Biolog update (PR #149); rhea:29715;2-hydroxyethane-1-sulfonate_S Source

1745. 3-Oxalomalate transport via proton symport (r_4422)
   H+ [extracellular] + 3-oxalomalate(3-) [extracellular] <=> H+ [cytoplasm] + 3-oxalomalate(3-) [cytoplasm]
   Note: NOTES: added after the Biolog update (PR #149); seed:rxn12545;3-oxalomalate(3-)_C Source

1746. Gly-Gln transport via proton symport (r_4424)
   H+ [extracellular] + Gly-Gln [extracellular] <=> H+ [cytoplasm] + Gly-Gln [cytoplasm]
   Genes: DAL5 or PTR2
   Note: NOTES: added after the Biolog update (PR #149); seed:rxn12555;Gly-Gln_N Source

1747. Gly-Gln transport via proton symport (r_4425)
   H+ [cytoplasm] + Gly-Gln [cytoplasm] <=> H+ [vacuole] + Gly-Gln [vacuole]
   Note: NOTES: added after the Biolog update (PR #149); seed:rxn12555;Gly-Gln_N Source

1748. Cytosol non-specific dipeptidase (r_4418), EC 3.4.13.18
   H2O + Gly-Gln => L-glutamine + L-glycine  (vacuole)
   Note: NOTES: added after the Biolog update (PR #149); rhea:37315;Gly-Gln_N Source

1749. N-Acetylmethionine transport via proton symport (r_4427)
   H+ [extracellular] + N(alpha)-acetyl-L-methionine [extracellular] <=> H+ [cytoplasm] + N(alpha)-acetyl-L-methionine [cytoplasm]
   Note: NOTES: added after the Biolog update (PR #149); seed:rxn12570;N(alpha)-acetyl-L-methionine_S Source

1750. Phosphotyrosine transport via proton symport (r_4428)
   H+ [extracellular] + O(4)-phospho-L-tyrosine [extracellular] <=> H+ [cytoplasm] + O(4)-phospho-L-tyrosine [cytoplasm]
   Note: NOTES: added after the Biolog update (PR #149); seed:rxn12580;O(4)-phospho-L-tyrosine_P Source

1751. acid phosphatase / phosphotransferase (r_4368)
   H2O + O(4)-phospho-L-tyrosine => L-tyrosine + phosphate  (cytoplasm)
   Note: NOTES: added after the Biolog update (PR #149); rhea:30863;O(4)-phospho-L-tyrosine_P Source

1752. Ala-His transport via proton symport (r_4429)
   H+ [extracellular] + Ala-His [extracellular] <=> H+ [cytoplasm] + Ala-His [cytoplasm]
   Genes: DAL5 or PTR2
   Note: NOTES: added after the Biolog update (PR #149); seed:rxn12594;Ala-His_N Source

1753. Ala-His transport via proton symport (r_4430)
   H+ [cytoplasm] + Ala-His [cytoplasm] <=> H+ [vacuole] + Ala-His [vacuole]
   Note: NOTES: added after the Biolog update (PR #149); seed:rxn12594;Ala-His_N Source

1754. Cytosol non-specific dipeptidase (r_4415), EC 3.4.13.18
   H2O + Ala-His => L-histidine + L-alanine  (vacuole)
   Note: NOTES: added after the Biolog update (PR #149); rhea:37283;Ala-His_N Source

1755. thymidine 3-monophosphate transport (r_4433)
   thymidine 3'-monophosphate [extracellular] <=> thymidine 3'-monophosphate [cytoplasm]
   Note: NOTES: added after the Biolog update (PR #149); thymidine 3'-monophosphate_P Source

1756. deoxynucleotide 3'-phosphatase (r_4413), EC 3.1.3.34
   H2O + thymidine 3'-monophosphate => phosphate + thymidine  (cytoplasm)
   Note: NOTES: added after the Biolog update (PR #149); rhea:37247;thymidine 3'-monophosphate_P Source

1757. thymidine 5-monophosphate transport (r_4434)
   thymidine 5'-monophosphate [extracellular] <=> thymidine 5'-monophosphate [cytoplasm]
   Note: NOTES: added after the Biolog update (PR #149); thymidine 5'-monophosphate_P Source

1758. nucleotide-specific phosphatase (thymidine 5'-monophosphate) (r_4436)
   H2O + thymidine 5'-monophosphate => phosphate + thymidine  (cytoplasm)
   Note: NOTES: added after the Biolog update (PR #149); thymidine 5'-monophosphate_P Source

1759. Gly-Glu transport via proton symport (extracellular to cytosol) (r_4437)
   H+ [extracellular] + Gly-Glu [extracellular] <=> H+ [cytoplasm] + Gly-Glu [cytoplasm]
   Genes: DAL5 or PTR2
   Note: NOTES: added after the Biolog update (PR #149); Gly-Glu_N Source

1760. Gly-Glu transport via proton symport (cytosol to vacuole) (r_4438)
   H+ [cytoplasm] + Gly-Glu [cytoplasm] <=> H+ [vacuole] + Gly-Glu [vacuole]
   Note: NOTES: added after the Biolog update (PR #149); Gly-Glu_N Source

1761. cytosol nonspecific dipeptidase (r_4439), EC 3.4.13.18
   H2O + Gly-Glu => L-glutamate + L-glycine  (vacuole)
   Note: NOTES: added after the Biolog update (PR #149); rhea:36463;Gly-Glu_N Source

1762. 23cGMP transport via diffusion (extracellular to periplasm) (r_4443)
   2',3'-cyclic GMP [extracellular] <=> 2',3'-cyclic GMP [cytoplasm]
   Note: NOTES: added after the Biolog update (PR #149); seed:rxn07927;2',3'-cyclic GMP_P Source

1763. cyclic phosphodiesterase (r_4412), EC 3.1.4.37
   H2O + 2',3'-cyclic GMP => H+ + guanosine 2'-monophosphate  (cytoplasm)
   Note: NOTES: added after the Biolog update (PR #149); rhea:37211;guanosine 2'-monophosphate_P Source

1764. D-Glycerate 2-phosphate transport in/out via proton symport (r_4444)
   H+ [extracellular] + 2-phospho-D-glyceric acid [extracellular] <=> 2-phospho-D-glyceric acid [cytoplasm] + H+ [cytoplasm]
   Note: NOTES: added after the Biolog update (PR #149); seed:rxn05474;2-phospho-D-glyceric acid_P Source

1765. 3-Phospho-D-glycerate transport in/out via proton symport (r_4445)
   H+ [extracellular] + 3-phosphonato-D-glycerate(3-) [extracellular] <=> 3-phosphonato-D-glycerate(3-) [cytoplasm] + H+ [cytoplasm]
   Note: NOTES: added after the Biolog update (PR #149); seed:rxn05479;3-phosphonato-D-glycerate(3-)_P Source

1766. D-glucose 1-phosphate transport via diffusion (r_4446)
   D-glucose 1-phosphate [extracellular] <=> D-glucose 1-phosphate [cytoplasm]
   Note: NOTES: added after the Biolog update (PR #149); seed:rxn08545;D-glucose 1-phosphate_P Source

1767. carbamoyl phosphate nuclear transport via diffusion (r_4447)
   carbamoyl phosphate [extracellular] <=> carbamoyl phosphate [cytoplasm]
   Note: NOTES: added after the Biolog update (PR #149); seed:rxn09823;carbamoyl phosphate_P Source

1768. Met-Ala transport via proton symport (extracellular to cytosol) (r_4448)
   H+ [extracellular] + Met-Ala [extracellular] <=> H+ [cytoplasm] + Met-Ala [cytoplasm]
   Genes: DAL5 or PTR2
   Note: NOTES: added after the Biolog update (PR #149); Met-Ala_N Source

1769. Met-Ala transport via proton symport (cytosol to vacuole) (r_4449)
   H+ [cytoplasm] + Met-Ala [cytoplasm] <=> H+ [vacuole] + Met-Ala [vacuole]
   Note: NOTES: added after the Biolog update (PR #149); Met-Ala_N Source

1770. O-Phospho-L-serine transport in via proton symport (r_4450)
   H+ [extracellular] + 3-phospho-serine [extracellular] <=> 3-phospho-serine [cytoplasm] + H+ [cytoplasm]
   Note: NOTES: added after the Biolog update (PR #149); seed:rxn05640;3-phospho-serine_P Source

1771. Mannose 6-phosphate transport via diffusion (extracellular to periplasm) (r_4456)
   D-mannose 6-phosphate [extracellular] <=> D-mannose 6-phosphate [cytoplasm]
   Note: NOTES: added after the Biolog update (PR #149); seed:rxn08880;D-mannose 6-phosphate_P Source

1772. D-mannose 6-phosphate transport (r_4620)
   D-mannose 6-phosphate [cytoplasm] <=> D-mannose 6-phosphate [vacuole]
   Note: NOTES: added after Gapfilling (PR #185); MNXR101385

1773. O-Phosphoryl-Ethanolamine transport in via proton symport (r_4457)
   H+ [extracellular] + O-phosphoethanolamine [extracellular] <=> H+ [cytoplasm] + O-phosphoethanolamine [cytoplasm]
   Genes: DNF2
   Note: NOTES: added after the Biolog update (PR #149); seed:rxn05716;O-phosphoethanolamine_P Source

1774. O-phosphoethanolamine transport (r_4606)
   H+ [cytoplasm] + O-phosphoethanolamine [cytoplasm] <=> H+ [endoplasmic reticulum] + O-phosphoethanolamine [endoplasmic reticulum]
   Note: NOTES: added after Gapfilling (PR #185); MNXR135002

1775. MAN1P transport in/out via proton symport (r_4459)
   H+ [extracellular] + D-mannose 1-phosphate [extracellular] <=> D-mannose 1-phosphate [cytoplasm] + H+ [cytoplasm]
   Note: NOTES: added after the Biolog update (PR #149); seed:rxn05609;D-mannose 1-phosphate_P Source

1776. Pyrophosphate transport in via proton symport (r_4460)
   2 H+ [extracellular] + diphosphate [extracellular] <=> diphosphate [cytoplasm] + 2 H+ [cytoplasm]
   Note: NOTES: added after the Biolog update (PR #149); seed:rxn11395;diphosphate_P Source

1777. Choline phosphate intracellular transport (r_4461)
   choline phosphate [extracellular] <=> choline phosphate [cytoplasm]
   Note: NOTES: added after the Biolog update (PR #149); bigg:CHOLPtg;choline phosphate_P Source

1778. AMP transport in/out via proton symport (r_4463)
   H+ [extracellular] + AMP [extracellular] <=> AMP [cytoplasm] + H+ [cytoplasm]
   Note: NOTES: added after the Biolog update (PR #149); seed:rxn05497;AMP_P Source

1779. 23cAMP transport via diffusion (extracellular to periplasm) (r_4464)
   2',3'-cyclic AMP [extracellular] <=> 2',3'-cyclic AMP [cytoplasm]
   Note: NOTES: added after the Biolog update (PR #149); seed:rxn07925;2',3'-cyclic AMP_P Source

1780. ADP-ribose 2,3-cyclic phosphodiesterase (r_0155), EC 3.1.4.37
   2',3'-cyclic AMP + H+ + H2O => adenosine 2'-phosphate  (cytoplasm)
   Genes: CPD1

1781. Adenosine- 2'-Monophosphate transport in via proton symport (r_4465)
   H+ [extracellular] + adenosine 2'-phosphate [extracellular] <=> adenosine 2'-phosphate [cytoplasm] + H+ [cytoplasm]
   Note: NOTES: added after the Biolog update (PR #149); seed:rxn05721;CMP_P Source

1782. alkaline phosphatase (r_4495), EC 3.1.3.-
   adenosine 2'-phosphate + H2O => adenosine + phosphate  (cytoplasm)
   Note: NOTES: added after the Biolog update (PR #149); rhea:37343;adenosine 2'-phosphate_P Source

1783. CMP transport in/out via proton symport (r_4466)
   H+ [extracellular] + CMP [extracellular] <=> CMP [cytoplasm] + H+ [cytoplasm]
   Note: NOTES: added after the Biolog update (PR #149); seed:rxn05525;CMP_P Source

1784. D-glucosamine transport via diffusion (extracellular to periplasm) (r_4467)
   D-Glucosamine [extracellular] <=> D-Glucosamine [cytoplasm]
   Note: NOTES: added after the Biolog update (PR #149); seed:rxn08593;D-Glucosamine_C Source

1785. 2-deoxy-D-ribose transport (r_4468)
   2-deoxy-D-ribose [extracellular] <=> 2-deoxy-D-ribose [cytoplasm]
   Genes: HXT7 or HXT4
   Note: NOTES: added after the Biolog update (PR #149); 2-deoxy-D-ribose_C Source

1786. L-Citrulline transport in via proton symport (r_4469)
   H+ [extracellular] + L-citrulline [extracellular] <=> H+ [cytoplasm] + L-citrulline [cytoplasm]
   Genes: GAP1
   Note: NOTES: added after the Biolog update (PR #149); seed:rxn05674;L-citrulline_N Source

1787. Dihydroxyacetone transport via facilitated diffusion (r_4470)
   glycerone [extracellular] <=> glycerone [cytoplasm]
   Note: NOTES: added after the Biolog update (PR #149); seed:rxn05532;glycerone_C Source

1788. Ala-Leu transport via proton symport (extracellular to cytosol) (r_4471)
   H+ [extracellular] + Ala-Leu [extracellular] <=> H+ [cytoplasm] + Ala-Leu [cytoplasm]
   Genes: DAL5 or PTR2
   Note: NOTES: added after the Biolog update (PR #149); Ala-Leu_N Source

1789. Ala-Leu transport via proton symport (cytosol to vacuole) (r_4472)
   H+ [cytoplasm] + Ala-Leu [cytoplasm] <=> H+ [vacuole] + Ala-Leu [vacuole]
   Note: NOTES: added after the Biolog update (PR #149); Ala-Leu_N Source

1790. L-alanylglycine transport via proton antiport (r_4473)
   H+ [extracellular] + Ala-Gly [extracellular] <=> H+ [cytoplasm] + Ala-Gly [cytoplasm]
   Genes: DAL5 or PTR2
   Note: NOTES: added after the Biolog update (PR #149); seed:rxn12625;Ala-Gly_N Source

1791. L-alanylglycine transport via proton antiport (r_4474)
   H+ [cytoplasm] + Ala-Gly [cytoplasm] <=> H+ [vacuole] + Ala-Gly [vacuole]
   Note: NOTES: added after the Biolog update (PR #149); seed:rxn12625;Ala-Gly_N Source

1792. N-acetyl-L-glutamate transport (r_4475)
   N-acetyl-L-glutamate [extracellular] <=> N-acetyl-L-glutamate [cytoplasm]
   Note: NOTES: added after the Biolog update (PR #149); N-acetyl-L-glutamate_N Source

1793. N-acetyl-L-glutamate transport (r_4476)
   N-acetyl-L-glutamate [cytoplasm] <=> N-acetyl-L-glutamate [mitochondrion]
   Note: NOTES: added after the Biolog update (PR #149); N-acetyl-L-glutamate_N Source

1794. Lipoamide transport via proton symport (r_4477)
   H+ [extracellular] + lipoamide [extracellular] <=> H+ [cytoplasm] + lipoamide [cytoplasm]
   Note: NOTES: added after the Biolog update (PR #149); seed:rxn12577;lipoamide_S Source

1795. Hydrogen sulfide oxidation (r_4481)
   hydrogen sulfide + 2 oxygen => H+ + sulphate  (cytoplasm)
   Note: NOTES: added after the Biolog update (PR #149); general sulfur metabolism_S Source

1796. 4-Hydroxyphenylpyruvate:oxygen oxidoreductase (hydroxylating,decarboxylating) (r_4485), EC 1.13.11.27
   3-(4-hydroxyphenyl)pyruvate + oxygen => CO2 + homogentisate  (cytoplasm)
   Note: NOTES: added after the Biolog update (PR #149); rhea:16189;L-tyrosine_N Source

1797. Homogentisate:oxygen 1,2-oxidoreductase (decyclizing) (r_4486), EC 1.13.11.5
   oxygen + homogentisate => H+ + 4-maleylacetoacetate  (cytoplasm)
   Note: NOTES: added after the Biolog update (PR #149); rhea:15449;L-tyrosine_N Source

1798. 4-Maleylacetoacetate cis-trans-isomerase (r_4487), EC 5.2.1.2
   4-maleylacetoacetate => 4-fumarylacetoacetate  (cytoplasm)
   Note: NOTES: added after the Biolog update (PR #149); rhea:14817;L-tyrosine_N Source

1799. 4-fumarylacetoacetate fumarylhydrolase (r_4488), EC 3.7.1.2
   H2O + 4-fumarylacetoacetate => fumarate + H+ + acetoacetate  (cytoplasm)
   Note: NOTES: added after the Biolog update (PR #149); rhea:10244;L-tyrosine_N Source

1800. Acetoacetate:CoA ligase (AMP-forming) (r_4396), EC 6.2.1.16
   ATP + CoA + acetoacetate => acetoacetyl-CoA + AMP + diphosphate  (cytoplasm)
   Note: NOTES: added after the Biolog update (PR #149); rhea:16117;acetoacetate_C Source

1801. Acetoacetate transport via diffusion (r_4493)
   acetoacetate [extracellular] <=> acetoacetate [cytoplasm]
   Genes: AQR1
   Note: NOTES: added after the Biolog update (PR #149); rhea:29751;acetoacetate_C Source

1802. (R)-3-Hydroxybutanoate:D+ oxidoreductase (r_4828), EC 1.1.1.30
   NAD + (R)-3-hydroxybutanoate <=> H+ + NADH + acetoacetate  (cytoplasm)
   Genes: A0A0A8L8S0_9SACH

1803. R06790 (r_4568)
   H+ + phenylacetic acid => 4-hydroxyphenyl acetate  (cytoplasm)
   Note: NOTES: metabolites observed in metabolomics data (PR #156)

1804. Dihydroxy-acid dehydratase, mitochondrial (r_4577)
   3-methyl-2-oxobutanoate => 3-hydroxy-3-methyl-2-oxobutanoate  (cytoplasm)
   Note: NOTES: metabolites observed in metabolomics data (PR #156)

1805. Ketol-acid reductoisomerase, mitochondrial (r_4578)
   NADPH + 2-acetyllactic acid => H+ + NADP(+) + 3-hydroxy-3-methyl-2-oxobutanoate  (cytoplasm)
   Note: NOTES: metabolites observed in metabolomics data (PR #156)

1806. a-galactosidase (stachyose) (r_4585), EC 3.2.1.22
   H2O + stachyose => D-galactose + raffinose  (cytoplasm)
   Note: NOTES: metabolites observed in metabolomics data (PR #156)

1807. Probable metabolite transport protein YBR241C (r_4169)
   D-galactose [cytoplasm] <=> D-galactose [vacuole]
   Genes: YBR241C
   Note: NOTES: added after new annotation (PR #142)

1808. stachyose synthase (r_4586), EC 2.4.1.-
   sucrose + stachyose => 2 raffinose  (cytoplasm)
   Note: NOTES: metabolites observed in metabolomics data (PR #156)

1809. Ca(2+) transport (r_4587)
   H+ [extracellular] + Ca(2+) [extracellular] <=> H+ [cytoplasm] + Ca(2+) [cytoplasm]
   Genes: SMF1
   Note: NOTES:added for BiomassUpdate (PR #174)

1810. Calcium-transporting ATPase 2 (EC 3.6.3.8) (Vacuolar Ca(2+)-ATPase) (r_4237)
   H2O [vacuole] + Ca(2+) [cytoplasm] + ATP [vacuole] => H+ [vacuole] + phosphate [vacuole] + Ca(2+) [vacuole] + ADP [vacuole]
   Genes: PMC1
   Note: NOTES: added after new annotation (PR #142)

1811. Calcium-transporting ATPase 2 (EC 3.6.3.8) (Golgi Ca(2+)-ATPase) (r_4238)
   H2O [Golgi] + Ca(2+) [cytoplasm] + ATP [Golgi] => H+ [Golgi] + phosphate [Golgi] + Ca(2+) [Golgi] + ADP [Golgi]
   Genes: PMR1
   Note: NOTES: added after new annotation (PR #142)

1812. Cu2(+) transport (r_4589)
   H+ [extracellular] + Cu2(+) [extracellular] <=> H+ [cytoplasm] + Cu2(+) [cytoplasm]
   Genes: SMF1
   Note: NOTES:added for BiomassUpdate (PR #174)

1813. Copper-transporting ATPase (EC 3.6.3.54) (Cu(2+)-ATPase) (r_4334)
   ATP [cytoplasm] + H2O [cytoplasm] + Cu2(+) [cytoplasm] => ADP [cytoplasm] + H+ [cytoplasm] + phosphate [cytoplasm] + Cu2(+) [Golgi]
   Genes: CCC2
   Note: NOTES: added after new annotation (PR #142)

1814. Mn(2+) transport (r_4590)
   H+ [extracellular] + Mn(2+) [extracellular] <=> H+ [cytoplasm] + Mn(2+) [cytoplasm]
   Genes: HIP1
   Note: NOTES:added for BiomassUpdate (PR #174)

1815. Manganese-transporting ATPase 1 (EC 3.6.3.-) (r_4181)
   ATP [cytoplasm] + H2O [cytoplasm] + Mn(2+) [cytoplasm] <=> ADP [cytoplasm] + H+ [cytoplasm] + phosphate [cytoplasm] + Mn(2+) [endoplasmic reticulum]
   Genes: SPF1
   Note: NOTES: added after new annotation (PR #142)

1816. Zn(2+) transport (r_4591)
   H+ [extracellular] + Zn(2+) [extracellular] <=> H+ [cytoplasm] + Zn(2+) [cytoplasm]
   Genes: ZRT1 or ZRT2
   Note: NOTES:added for BiomassUpdate (PR #174)

1817. Zinc transporter YKE4 (r_4194)
   Zn(2+) [cytoplasm] <=> Zn(2+) [endoplasmic reticulum]
   Genes: YKE4
   Note: NOTES: added after new annotation (PR #142)

1818. Mg(2+) transport (r_4592)
   H+ [extracellular] + Mg(2+) [extracellular] <=> H+ [cytoplasm] + Mg(2+) [cytoplasm]
   Genes: HIP1 or ALR1
   Note: NOTES:added for BiomassUpdate (PR #174)

1819. Magnesium transporter MRS2, mitochondrial (RNA-splicing protein MRS2) (r_4327)
   Mg(2+) [cytoplasm] <=> Mg(2+) [mitochondrion]
   Genes: MRS2
   Note: NOTES: added after new annotation (PR #142)

1820. 3-(4-hydroxyphenyl)pyruvate transport (r_4601)
   3-(4-hydroxyphenyl)pyruvate [cytoplasm] + H+ [cytoplasm] <=> 3-(4-hydroxyphenyl)pyruvate [peroxisome] + H+ [peroxisome]
   Note: NOTES: added after Gapfilling (PR #185); MNXR94845

1821. farnesyl diphosphate transport (r_4604)
   farnesyl diphosphate [cytoplasm] <=> farnesyl diphosphate [lipid particle]
   Note: NOTES: added after Gapfilling (PR #185); MNXR99646

1822. phosphate transport (r_4607)
   phosphate [cytoplasm] <=> phosphate [Golgi]
   Note: NOTES: added after Gapfilling (PR #185); MNXR102871

1823. UDP transport (r_4609)
   UDP [cytoplasm] <=> UDP [Golgi]
   Note: NOTES: added after Gapfilling (PR #185); MNXR105076

1824. UDP transport (r_4610)
   UDP [cytoplasm] <=> UDP [nucleus]
   Note: NOTES: added after Gapfilling (PR #185); MNXR105076

1825. (R)-acetoin transport (r_4614)
   (R)-acetoin [cytoplasm] + H+ [cytoplasm] <=> H+ [nucleus] + (R)-acetoin [nucleus]
   Note: NOTES: added after Gapfilling (PR #185); MNXR95426

1826. Probable diacetyl reductase [(R)-acetoin forming] 2 (EC 1.1.1.303) (r_4154)
   NAD [nucleus] + (R)-acetoin [nucleus] <=> H+ [cytoplasm] + diacetyl [nucleus] + NADH [nucleus]
   Genes: BDH2
   Note: NOTES: added after new annotation (PR #142)

1827. ATP transport (r_4619), EC 2.7.4.6
   ATP [cytoplasm] + ADP [vacuole] <=> ADP [cytoplasm] + ATP [vacuole]
   Note: NOTES: added after Gapfilling (PR #185); MNXR96123

1828. hydrogen sulfide transport (r_4622)
   hydrogen sulfide [cytoplasm] <=> hydrogen sulfide [mitochondrion]
   Note: NOTES: added after Gapfilling (PR #185); MNXR100494

1829. ATP transport (r_4624), EC 2.7.4.6
   ATP [cytoplasm] + ADP [endoplasmic reticulum membrane] <=> ADP [cytoplasm] + ATP [endoplasmic reticulum membrane]
   Note: NOTES: added after Gapfilling (PR #185); MNXR96123

1830. UDP-D-glucose transport (r_4627)
   UDP-D-glucose [cytoplasm] <=> UDP-D-glucose [endoplasmic reticulum]
   Note: NOTES: added after Gapfilling (PR #185); MNXR105071

1831. (S)-3-Hydroxyisobutyryl-CoA hydro-lyase (r_4649), EC 4.2.1.17
   (3S)-hydroxybutanoyl-CoA <=> H2O + (2E)-2-methylpropenoyl-CoA  (cytoplasm)
   Genes: EHD3

1832. urate:oxygen oxidoreductase (r_4657), EC 1.7.3.3
   H2O + oxygen + urate => hydrogen peroxide + 5-hydroxyisourate  (cytoplasm)
   Genes: A0A0A8L986_9SACH

1833. 5-hydroxyisourate amidohydrolase (r_4817), EC 3.5.2.17
   H2O + 5-hydroxyisourate => H+ + 5-hydroxy-2-oxo-4-ureido-2,5-dihydro-1H-imidazole-5-carboxylate  (cytoplasm)
   Genes: A0A0A8LB07_9SACH

1834. Agmatine amidinohydrolase (r_4664), EC 3.5.3.11
   H2O + agmatine => putrescine + urea  (cytoplasm)
   Genes: A0A0A8LBB0_9SACH or A0A0A8LE03_9SACH

1835. putrescine excretion (r_1250)
   putrescine [cytoplasm] => putrescine [extracellular]
   Genes: TPO5 Closed in the default model.

1836. putrescine transport (r_1251)
   H+ [cytoplasm] + putrescine [extracellular] <=> H+ [extracellular] + putrescine [cytoplasm]
   Genes: TPO1

1837. putrescine transport (r_1252)
   H+ [vacuole] + putrescine [cytoplasm] <=> H+ [cytoplasm] + putrescine [vacuole]
   Genes: TPO1

1838. Tyramine:oxygen oxidoreductase(deaminating)(flavin-containing) (r_4673), EC 1.4.3.21, 1.4.3.4, 1.4.9.2, 1.4.99.4
   H2O + oxygen + tyramine => ammonium + hydrogen peroxide + (4-hydroxyphenyl)acetaldehyde  (cytoplasm)
   Genes: A0A0A8L9V8_9SACH

1839. Phenethylamine:oxygen oxidoreductase (deaminating) (r_4674), EC 1.4.3.21, 1.4.3.4, 1.4.3.6
   H2O + oxygen + phenylethylamine => ammonium + hydrogen peroxide + phenylacetaldehyde  (cytoplasm)
   Genes: A0A0A8L9V8_9SACH

1840. phenylacetaldehyde transport (r_2002)
   phenylacetaldehyde [cytoplasm] <=> phenylacetaldehyde [extracellular]

1841. phenylacetaldehyde transport (r_2003)
   phenylacetaldehyde [cytoplasm] <=> phenylacetaldehyde [mitochondrion]

1842. 4-(2-Aminoethyl)-1,2-benzenediol:oxygen oxidoreductase(deaminating)(flavin-containing) (r_4676), EC 1.4.3.21, 1.4.3.4, 1.4.9.2, 1.4.99.4
   H2O + oxygen + dopamine => ammonium + hydrogen peroxide + 3,4-dihydroxyphenylacetaldehyde  (cytoplasm)
   Genes: A0A0A8L9V8_9SACH

1843. Estrone 3-sulfate sulfohydrolase (r_4681), EC 3.1.6.1, 3.1.6.2
   H2O + estrone 3-sulfate => H+ + sulphate + estrone  (cytoplasm)
   Genes: A0A0A8LB54_9SACH

1844. propan-2-ol:D+ oxidoreductase (r_4693), EC 1.1.1.-
   NAD + propan-2-ol <=> H+ + NADH + acetone  (cytoplasm)
   Genes: A0A0A8L1M1_9SACH

1845. acetone,DPH:oxygen oxidoreductase (methyl acetate-forming) (r_5017), EC 1.14.13.226
   H+ + NADPH + oxygen + acetone => H2O + NADP(+) + methyl acetate  (cytoplasm)

1846. sarcosine:oxygen oxidoreductase (demethylating) (r_4731), EC 1.5.3.1
   H2O + oxygen + sarcosine => formaldehyde + hydrogen peroxide + L-glycine  (cytoplasm)
   Genes: A0A0A8L8L5_9SACH

1847. D-Aspartate:oxygen oxidoreductase (deaminating) (r_4845), EC 1.4.3.1, 1.4.3.15
   H2O + oxygen + D-aspartate => ammonium + hydrogen peroxide + oxaloacetate  (cytoplasm)
   Genes: A0A0A8L8H6_9SACH

1848. 4-Carboxymethylenebut-2-en-4-olide lactonohydrolase (r_4920), EC 3.1.1.45
   H2O + 4-carboxylatomethylenebut-2-en-4-olide => H+ + maleylacetate  (cytoplasm)

1849. 4-carboxymethylenebut-2-en-4-olide lactonohydrolase (r_4921), EC 3.1.1.45
   H2O + trans-4-carboxymethylenebut-2-en-4-olide => H+ + maleylacetate  (cytoplasm)

1850. 4-Guanidinobutanoate amidinohydrolase (r_4939), EC 3.5.3.7
   4-guanidinobutanoic acid + H2O => gamma-aminobutyrate + urea  (cytoplasm)
   Genes: A0A0A8LBB0_9SACH or A0A0A8LE03_9SACH

1851. MNXR100447 (r_4950)
   ATP [cytoplasm] + glutathione [extracellular] + H2O [cytoplasm] => ADP [cytoplasm] + glutathione [cytoplasm] + H+ [cytoplasm] + phosphate [cytoplasm]
   Genes: STE6

1852. R06758 (r_4954)
   oxygen + 3-dimethylallyl-4-hydroxyphenylpyruvate => CO2 + 3-Dimethylallyl-4-hydroxymandelic acid  (cytoplasm)
   Genes: A0A0A8LCT9_9SACH

1853. MNXR97026 (r_4995), EC 3.6.3.21
   ATP [cytoplasm] + H2O [cytoplasm] + L-cysteine [extracellular] => ADP [cytoplasm] + H+ [cytoplasm] + L-cysteine [cytoplasm] + phosphate [cytoplasm]
   Genes: STE6

1854. cellobiose glucohydrolase (r_5045), EC 3.2.1.21, 3.2.1.25, 3.2.1.74
   H2O + beta-cellobiose <=> 2 beta-D-Glucose  (cytoplasm)
   Genes: A0A0A8L3C5_9SACH

1855. methylamine:oxygen oxidoreductase (deaminating) (copper-containing) (r_5091), EC 1.4.3.21, 1.4.3.6
   H2O + oxygen + methylamine => ammonium + formaldehyde + hydrogen peroxide  (cytoplasm)
   Genes: A0A0A8L9V8_9SACH

1856. MNXR103101 (r_5114), EC 1.3.8.7
   FADH2 + acryloyl-CoA => FAD + H+ + propionyl-CoA  (cytoplasm)
   Genes: A0A0A8L9J8_9SACH

1857. 3-methylbutanoyl-CoA:electron-transfer flavoprotein 2,3-oxidoreductase (r_5115), EC 1.3.8.4, 1.3.8.7, 1.3.99.10
   FADH2 + 3-methylbut-2-enoyl-CoA <=> FAD + H+ + 3-methylbutanoyl-CoA  (cytoplasm)
   Genes: A0A0A8L9J8_9SACH

1858. 2-Carboxy-2,5-dihydro-5-oxofuran-2-acetate lyase (decyclizing) (r_5142), EC 5.5.1.2
   2-(carboxymethyl)-5-oxo-2,5-dihydro-2-furoate => H+ + 3-carboxy-cis,cis-muconate  (cytoplasm)

1859. "dihydroorotate dehydrogenase, type 2" (r_5175), EC 1.3.5.2
   (S)-dihydroorotate [cytoplasm] + ubiquinone-6 [mitochondrion] => orotate [cytoplasm] + ubiquinol-6 [mitochondrion]
   Genes: A0A0A8L4L9_9SACH
   Note: kegg_draft;biocyc_draft;

1860. ATP synthase (r_0226), EC 3.6.3.14
   ADP [mitochondrion] + 3 H+ [cytoplasm] + phosphate [mitochondrion] => ATP [mitochondrion] + 2 H+ [mitochondrion] + H2O [mitochondrion]
   Note: NOTES: added after Gapfilling;

1861. deoxyhypusine synthase, cytosolic/mitochondrial (r_0331), EC 2.5.1.46
   H2O [cytoplasm] + spermidine [cytoplasm] + ubiquinone-6 [mitochondrion] => 4-aminobutanal [cytoplasm] + trimethylenediamine [cytoplasm] + ubiquinol-6 [mitochondrion]
   Genes: DYS1

1862. 4-aminobutanal transport (r_1607)
   4-aminobutanal [cytoplasm] <=> 4-aminobutanal [mitochondrion]

1863. 4-aminobutanal:NAD+ 1-oxidoreductase; 4-aminobutyraldehyde:NAD+ oxidoreductase (r_4293), EC 1.2.1.3
   4-aminobutanal + H2O + NAD => gamma-aminobutyrate + 2 H+ + NADH  (cytoplasm)
   Genes: HFD1
   Note: NOTES: added after new annotation (PR #142)

1864. primary-amine oxidase (r_4675), EC 1.4.3.21, 1.4.3.22
   H2O + oxygen + trimethylenediamine => 3-aminopropanal + ammonium + hydrogen peroxide  (cytoplasm)
   Genes: A0A0A8L9V8_9SACH

1865. spermidine excretion (r_1259)
   spermidine [cytoplasm] => spermidine [extracellular]
   Genes: TPO5 Closed in the default model.

1866. spermidine transport (r_1260)
   H+ [cytoplasm] + spermidine [extracellular] <=> H+ [extracellular] + spermidine [cytoplasm]
   Genes: AGP2 or DUR3 or GAP1 or TPO1 or SAM3

1867. spermidine transport (r_1261)
   H+ [vacuole] + spermidine [cytoplasm] <=> H+ [cytoplasm] + spermidine [vacuole]
   Genes: TPO1

1868. pyridoxamine kinase (r_2026)
   ATP + pyridoxamine => ADP + H+ + pyridoxamine 5'-phosphate  (cytoplasm)

1869. pyridoxamine phosphatase (r_2027)
   H2O + pyridoxamine 5'-phosphate => phosphate + pyridoxamine  (cytoplasm)

1870. palmitoyl-CoA hydrolase (r_4583), EC 3.1.2.-, 3.1.2.2
   H2O + trans-2,cis-9-octadecadienoyl-CoA => CoA + H+ + (9Z,12Z)-octadecadienoate  (cytoplasm)
   Note: NOTES: metabolites observed in metabolomics data (PR #156)

1871. long-chain-fatty-acid---CoA ligase (r_4584), EC 6.2.1.3
   ATP + CoA + (9Z,12Z)-octadecadienoate => AMP + diphosphate + trans-2,cis-9-octadecadienoyl-CoA  (cytoplasm)
   Note: NOTES: metabolites observed in metabolomics data (PR #156)